AGORA2 Campylobacter jejuni subsp jejuni 1854: Arginine and proline metabolism
Organism: Campylobacter jejuni subsp jejuni 1854
28 reactions and 31 genes.

1. 1-Pyrroline-4-hydroxy-2-carboxylate aminohydrolase (decyclizing), EC 3.5.4.22
   1-Pyrroline-4-hydroxy-2-carboxylate + H2O + H+ ⇌ 2,5-Dioxopentanoate + Ammonium  (cytosol)
   Genes: CJE77_RS07475

2. 5-deoxyadenosine nuclosidase
   5-Deoxyadenosine + H2O → 5-deoxyribose + Adenine  (cytosol)

3. acetylglutamate kinase, EC 2.7.2.8
   N-acetyl-L-glutamate(2-) + ATP → N-acetyl-L-gamma-glutamyl phosphate(3-) + ADP  (cytosol)
   Genes: 889233.3.868_2.peg

4. N-acetylornithine carbamoyltransferase, EC 2.1.3.9
   N(2)-acetyl-L-ornithine + Carbamoyl phosphate → N-Acetyl-L-citrulline + phosphate  (cytosol)
   Genes: WP_002858130.1 or CJE77_RS07585

5. acetylornithine transaminase, EC 2.6.1.11
   N(2)-acetyl-L-ornithine + 2-Oxoglutarate ⇌ 2-acetamido-5-oxopentanoate + L-glutamate  (cytosol)
   Genes: 889233.3.869_7.peg

6. glutamate 5-kinase, EC 2.7.2.11
   ATP + L-glutamate → ADP + L-Glutamate 5-phosphate  (cytosol)
   Genes: 889233.3.1421.peg

7. Glutamate-5-semialdehyde dehydrogenase, reversible, EC 1.2.1.41
   L-Glutamate 5-phosphate + H+ + NADPH ⇌ L-Glutamate 5-semialdehyde + NADP+ + phosphate  (cytosol)
   Genes: 889233.3.1379.peg

8. Adenosylmethionine Decarboxylase, EC 4.1.1.50
   S-Adenosyl-L-methionine + H+ → S-Adenosylmethioninamine + CO2  (cytosol)

9. allophanate hydrolase, EC 3.5.1.54
   Allophanate + H2O + 3 H+ → 2 CO2 + 2 Ammonium  (cytosol)
   Genes: (WP_002867874.1 or WP_002856091.1) or (CJE77_RS03030 and CJE77_RS03025)

10. amidase, EC 3.5.1.4
   4-Guanidinobutanamide + H2O → 4-Guanidinobutanoate + Ammonium  (cytosol)
   Genes: CJE77_RS03380

11. L-Arginine:glycine amidinotransferase
   4-Aminobutanoate + L-arginine ⇌ 4-Guanidinobutanoate + Ornithine  (cytosol)
   Genes: CJE77_RS07195 or WP_002857444.1

12. amidase, EC 3.5.1.4
   H2O + 2-Phenylacetamide → Ammonium + phenylacetate  (cytosol)
   Genes: CJE77_RS03380

13. amidase, EC 3.5.1.4
   Acetamide + H2O → Acetate + Ammonium  (cytosol)
   Genes: CJE77_RS03380

14. amidase, EC 3.5.1.4
   Acrylamide + H2O → acrylate + Ammonium  (cytosol)
   Genes: CJE77_RS03380

15. arginine decarboxylase, EC 4.1.1.19
   L-arginine + H+ → agmatinium(2+) + CO2  (cytosol)
   Genes: CJE77_RS02545 or WP_032581867.1

16. Agmantine deiminase, EC 3.5.3.12
   agmatinium(2+) + H2O → N-Carbamoylputrescine + Ammonium  (cytosol)
   Genes: CJE77_RS03390

17. Creatinine iminohydrolase
   creatinine + H2O + H+ ⇌ N-Methylhydantoin + Ammonium  (cytosol)
   Genes: CJE77_RS05920 or WP_002855920.1 or CJE77_RS01505

18. L-Erythro-4-Hydroxyglutamate:2-Oxoglutarate Aminotransferase, EC 2.6.1.1
   2-Oxoglutarate + erythro-4-hydroxy-L-glutamate(1-) → 4-hydroxy-2-oxoglutarate(2-) + L-glutamate  (cytosol)
   Genes: CJE77_RS02535 or WP_002899227.1 or WP_002854656.1 or CJE77_RS00810

19. gamma-glutamyl-gamma aminobutyric acid dehydrogenase, EC 1.2.1.-
   gamma-glutamyl-gamma-butyraldehyde + H2O + NADP+ ⇌ gamma-glutamyl-gamma aminobutyric acid + 2 H+ + NADPH  (cytosol)
   Genes: WP_002853704.1 or CJE77_RS06060

20. Gamma-glutamyl-gamma aminobutyric acid dehydrogenase, NAD, EC 1.2.1.-
   gamma-glutamyl-gamma-butyraldehyde + H2O + NAD+ ⇌ gamma-glutamyl-gamma aminobutyric acid + 2 H+ + NADH  (cytosol)
   Genes: WP_002853704.1 or CJE77_RS06060

21. Glutathionylspermidine synthetase, EC 6.3.1.8
   ATP + Reduced glutathione + Spermidine → ADP + Glutathionylspermidine + H+ + phosphate  (cytosol)
   Genes: WP_002858689.1

22. methylthioadenosine nucleosidase, EC 3.2.2.16
   5-Methylthioadenosine + H2O → 5-Methylthio-D-ribose + Adenine  (cytosol)

23. L-ProlineNADP+ 5-oxidoreductase, EC 1.5.1.2
   NADP+ + L-proline ⇌ 1-Pyrroline-5-carboxylate + 2 H+ + NADPH  (cytosol)
   Genes: CJE77_RS06315 or WP_002854026.1

24. L-ProlineNAD+ 5-Oxidoreductase, EC 1.5.1.2, 1.5.99.8
   NAD+ + L-proline → 1-Pyrroline-5-carboxylate + 2 H+ + NADH  (cytosol)
   Genes: CJE77_RS06315 or WP_002854026.1

25. Proline Dehydrogenase, EC 1.5.-.-, 1.5.99.8
   FAD + L-proline → 1-Pyrroline-5-carboxylate + FADH2 + H+  (cytosol)
   Genes: CJE77_RS04670

26. Proline dehydrogenase (trans-4-Hydroxy-L-proline), EC 1.5.99.8
   trans-4-hydroxy-L-proline + FAD ⇌ L-1-Pyrroline-3-hydroxy-5-carboxylate + FADH2 + H+  (cytosol)
   Genes: CJE77_RS04670

27. Spermidine:putrescine 4-aminobutyltransferase
   Putrescine + Spermidine ⇌ trimethylenediaminium + Homospermidine  (cytosol)
   Genes: WP_002928291.1

28. urease, EC 3.5.1.5
   H2O + 2 H+ + Urea → CO2 + 2 Ammonium  (cytosol)
   Genes: CJE77_RS03380

Genes: CJE77_RS07475, 889233.3.868_2.peg, WP_002858130.1, CJE77_RS07585, 889233.3.869_7.peg, CJE77_RS03390, WP_002867874.1, WP_002856091.1, CJE77_RS03030, CJE77_RS03025, CJE77_RS03380, CJE77_RS07195, WP_002857444.1, CJE77_RS02545, WP_032581867.1, CJE77_RS05920, WP_002855920.1, CJE77_RS01505, CJE77_RS02535, WP_002899227.1, WP_002854656.1, CJE77_RS00810, 889233.3.1379.peg, WP_002853704.1, CJE77_RS06060, 889233.3.1421.peg, WP_002858689.1, CJE77_RS06315, WP_002854026.1, CJE77_RS04670, WP_002928291.1